# Fatty acid metabolism - Antiquaquibacter oligotrophicus
KEGG pathway aog01212
Organism: Antiquaquibacter oligotrophicus (Prokaryotes > Bacteria > Actinomycetota > Antiquaquibacter)
The steps and any description are KEGG's general ones. This genome's genes are matched to them by orthology.
Class: Pathway map

beta-Oxidation (module M00087, partly present):
1. Palmitoyl-CoA => trans-Hexadec-2-enoyl-CoA. Palmitoyl-CoA + FAD <=> trans-Hexadec-2-enoyl-CoA + FADH2 (R01279, EC 1.3.3.6). Catalysed by acyl-CoA oxidase: LH407_06220.
2. trans-Hexadec-2-enoyl-CoA <=> (S)-3-Hydroxyhexadecanoyl-CoA. (S)-3-Hydroxyhexadecanoyl-CoA <=> trans-Hexadec-2-enoyl-CoA + H2O (R04738, EC 4.2.1.17). Catalysed by enoyl-CoA hydratase: LH407_11695.
3. (S)-3-Hydroxyhexadecanoyl-CoA <=> 3-Oxopalmitoyl-CoA. Reaction R04737. No gene is listed for this step.
4. 3-Oxopalmitoyl-CoA <=> Tetradecanoyl-CoA + Acetyl-CoA. Tetradecanoyl-CoA + Acetyl-CoA <=> CoA + 3-Oxopalmitoyl-CoA (R03991, EC 2.3.1.16). Catalysed by acetyl-CoA acyltransferase: LH407_14110.
5. Tetradecanoyl-CoA => trans-Tetradec-2-enoyl-CoA. Tetradecanoyl-CoA + FAD <=> trans-Tetradec-2-enoyl-CoA + FADH2 (R03990, EC 1.3.3.6). Catalysed by acyl-CoA oxidase: LH407_06220.
6. trans-Tetradec-2-enoyl-CoA <=> (S)-3-Hydroxytetradecanoyl-CoA. (S)-3-Hydroxytetradecanoyl-CoA <=> trans-Tetradec-2-enoyl-CoA + H2O (R04740, EC 4.2.1.17). Catalysed by enoyl-CoA hydratase: LH407_11695.
7. (S)-3-Hydroxytetradecanoyl-CoA <=> 3-Oxotetradecanoyl-CoA. Reaction R04739. No gene is listed for this step.
8. 3-Oxotetradecanoyl-CoA <=> Lauroyl-CoA + Acetyl-CoA. Lauroyl-CoA + Acetyl-CoA <=> CoA + 3-Oxotetradecanoyl-CoA (R03858, EC 2.3.1.16). Catalysed by acetyl-CoA acyltransferase: LH407_14110.
9. Lauroyl-CoA => 2-trans-Dodecenoyl-CoA. Lauroyl-CoA + FAD <=> 2-trans-Dodecenoyl-CoA + FADH2 (R03857, EC 1.3.3.6). Catalysed by acyl-CoA oxidase: LH407_06220.
10. 2-trans-Dodecenoyl-CoA <=> (S)-3-Hydroxydodecanoyl-CoA. (S)-3-Hydroxydodecanoyl-CoA <=> 2-trans-Dodecenoyl-CoA + H2O (R04170, EC 4.2.1.17). Catalysed by enoyl-CoA hydratase: LH407_11695.
11. (S)-3-Hydroxydodecanoyl-CoA <=> 3-Oxododecanoyl-CoA. Reaction R04741. No gene is listed for this step.
12. 3-Oxododecanoyl-CoA <=> Decanoyl-CoA + Acetyl-CoA. Decanoyl-CoA + Acetyl-CoA <=> CoA + 3-Oxododecanoyl-CoA (R04742, EC 2.3.1.16). Catalysed by acetyl-CoA acyltransferase: LH407_14110.
13. Decanoyl-CoA => trans-Dec-2-enoyl-CoA. Decanoyl-CoA + FAD <=> trans-Dec-2-enoyl-CoA + FADH2 (R04754, EC 1.3.3.6). Catalysed by acyl-CoA oxidase: LH407_06220.
14. trans-Dec-2-enoyl-CoA <=> (S)-Hydroxydecanoyl-CoA. (S)-Hydroxydecanoyl-CoA <=> trans-Dec-2-enoyl-CoA + H2O (R04744, EC 4.2.1.17). Catalysed by enoyl-CoA hydratase: LH407_11695.
15. (S)-Hydroxydecanoyl-CoA <=> 3-Oxodecanoyl-CoA. Reaction R04743. No gene is listed for this step.
16. 3-Oxodecanoyl-CoA <=> Octanoyl-CoA + Acetyl-CoA. Octanoyl-CoA + Acetyl-CoA <=> CoA + 3-Oxodecanoyl-CoA (R03778, EC 2.3.1.16). Catalysed by acetyl-CoA acyltransferase: LH407_14110.
17. Octanoyl-CoA => trans-Oct-2-enoyl-CoA. Octanoyl-CoA + FAD <=> trans-Oct-2-enoyl-CoA + FADH2 (R03777, EC 1.3.3.6). Catalysed by acyl-CoA oxidase: LH407_06220.
18. trans-Oct-2-enoyl-CoA <=> (S)-3-Hydroxyoctanoyl-CoA. (S)-3-Hydroxyoctanoyl-CoA <=> trans-Oct-2-enoyl-CoA + H2O (R04746, EC 4.2.1.17). Catalysed by enoyl-CoA hydratase: LH407_11695.
19. (S)-3-Hydroxyoctanoyl-CoA <=> 3-Oxooctanoyl-CoA. Reaction R04745. No gene is listed for this step.
20. 3-Oxooctanoyl-CoA <=> Hexanoyl-CoA + Acetyl-CoA. Hexanoyl-CoA + Acetyl-CoA <=> CoA + 3-Oxooctanoyl-CoA (R04747, EC 2.3.1.16). Catalysed by acetyl-CoA acyltransferase: LH407_14110.
21. Hexanoyl-CoA => trans-Hex-2-enoyl-CoA. Hexanoyl-CoA + FAD <=> trans-Hex-2-enoyl-CoA + FADH2 (R04751, EC 1.3.3.6). Catalysed by acyl-CoA oxidase: LH407_06220.
22. trans-Hex-2-enoyl-CoA <=> (S)-Hydroxyhexanoyl-CoA. (S)-Hydroxyhexanoyl-CoA <=> trans-Hex-2-enoyl-CoA + H2O (R04749, EC 4.2.1.17). Catalysed by enoyl-CoA hydratase: LH407_11695.
23. (S)-Hydroxyhexanoyl-CoA <=> 3-Oxohexanoyl-CoA. Reaction R04748. No gene is listed for this step.
24. 3-Oxohexanoyl-CoA <=> Butanoyl-CoA + Acetyl-CoA. Acetyl-CoA + Butanoyl-CoA <=> CoA + 3-Oxohexanoyl-CoA (R01177, EC 2.3.1.16). Catalysed by acetyl-CoA acyltransferase: LH407_14110.
25. Butanoyl-CoA <=> Crotonoyl-CoA. Butanoyl-CoA + FAD <=> FADH2 + Crotonoyl-CoA (R01175, EC 1.3.3.6). Catalysed by acyl-CoA oxidase: LH407_06220.
26. Crotonoyl-CoA <=> (S)-3-Hydroxybutanoyl-CoA. (S)-3-Hydroxybutanoyl-CoA <=> Crotonoyl-CoA + H2O (R03026, EC 4.2.1.17). Catalysed by enoyl-CoA hydratase: LH407_11695.
27. (S)-3-Hydroxybutanoyl-CoA <=> Acetoacetyl-CoA. Reaction R01975. No gene is listed for this step.
28. Acetoacetyl-CoA <=> Acetyl-CoA. 2 Acetyl-CoA <=> CoA + Acetoacetyl-CoA (R00238, EC 2.3.1.16). Catalysed by acetyl-CoA acyltransferase: LH407_14110.

Fatty acid biosynthesis, initiation (module M00082, partly present):
1. Acetyl-CoA => Malonyl-CoA. ATP + Acetyl-CoA + HCO3- <=> ADP + Orthophosphate + Malonyl-CoA (R00742, EC 6.4.1.2). Catalysed by acetyl-CoA/propionyl-CoA/long-chain acyl-CoA carboxylase, biotin carboxylase, biotin carboxyl carrier protein: LH407_10460.
2. Malonyl-CoA => Malonyl-[acyl-carrier protein]. Malonyl-CoA + Acyl-carrier protein <=> CoA + Malonyl-[acyl-carrier protein] (R01626, EC 2.3.1.39). Catalysed by [acyl-carrier-protein] S-malonyltransferase: LH407_13765.
3. From the substrate of step 1: Acetyl-CoA => Acetyl-[acyl-carrier protein]. Reaction R01624. No gene is listed for this step.
4. Acetyl-[acyl-carrier protein] + Malonyl-[acyl-carrier protein] => Acetoacetyl-[acp]. Acetyl-[acyl-carrier protein] + Malonyl-[acyl-carrier protein] <=> Acetoacetyl-[acp] + CO2 + Acyl-carrier protein (R04355, EC 2.3.1.179). Catalysed by 3-oxoacyl-[acyl-carrier-protein] synthase II: LH407_13750.
* Alternative to steps 3-4: Acetyl-CoA + Malonyl-[acyl-carrier protein] => Acetoacetyl-[acp]. Acetyl-CoA + Malonyl-[acyl-carrier protein] <=> Acetoacetyl-[acp] + CoA + CO2 (R10707, EC 2.3.1.180). Catalysed by 3-oxoacyl-[acyl-carrier-protein] synthase III: LH407_13760.

Further reactions:
* Acetoacetyl-[acp] => (3R)-3-Hydroxybutanoyl-[acyl-carrier protein]. (3R)-3-Hydroxybutanoyl-[acyl-carrier protein] + NADP+ <=> Acetoacetyl-[acp] + NADPH + H+ (R04533, EC 1.1.1.100). Catalysed by 3-oxoacyl-[acyl-carrier protein] reductase: LH407_00535.
* Butyryl-[acp] + Malonyl-[acyl-carrier protein] => 3-Oxohexanoyl-[acp]. Butyryl-[acp] + Malonyl-[acyl-carrier protein] <=> 3-Oxohexanoyl-[acp] + CO2 + Acyl-carrier protein (R04952, EC 2.3.1.179). Catalysed by 3-oxoacyl-[acyl-carrier-protein] synthase II: LH407_13750.
* 3-Oxohexanoyl-[acp] => (3R)-3-Hydroxyhexanoyl-[acyl-carrier protein]. (3R)-3-Hydroxyhexanoyl-[acyl-carrier protein] + NADP+ <=> 3-Oxohexanoyl-[acp] + NADPH + H+ (R04953, EC 1.1.1.100). Catalysed by 3-oxoacyl-[acyl-carrier protein] reductase: LH407_00535.
* Hexanoyl-[acp] + Malonyl-[acyl-carrier protein] => 3-Oxooctanoyl-[acp]. Hexanoyl-[acp] + Malonyl-[acyl-carrier protein] <=> 3-Oxooctanoyl-[acp] + CO2 + Acyl-carrier protein (R04957, EC 2.3.1.179). Catalysed by 3-oxoacyl-[acyl-carrier-protein] synthase II: LH407_13750.
* 3-Oxooctanoyl-[acp] => (3R)-3-Hydroxyoctanoyl-[acyl-carrier protein]. (3R)-3-Hydroxyoctanoyl-[acyl-carrier protein] + NADP+ <=> 3-Oxooctanoyl-[acp] + NADPH + H+ (R04536, EC 1.1.1.100). Catalysed by 3-oxoacyl-[acyl-carrier protein] reductase: LH407_00535.
* Octanoyl-[acp] + Malonyl-[acyl-carrier protein] => 3-Oxodecanoyl-[acp]. Octanoyl-[acp] + Malonyl-[acyl-carrier protein] <=> 3-Oxodecanoyl-[acp] + CO2 + Acyl-carrier protein (R04960, EC 2.3.1.179). Catalysed by 3-oxoacyl-[acyl-carrier-protein] synthase II: LH407_13750.
* 3-Oxodecanoyl-[acp] => (3R)-3-Hydroxydecanoyl-[acyl-carrier protein]. (3R)-3-Hydroxydecanoyl-[acyl-carrier protein] + NADP+ <=> 3-Oxodecanoyl-[acp] + NADPH (R04534, EC 1.1.1.100). Catalysed by 3-oxoacyl-[acyl-carrier protein] reductase: LH407_00535.
* Decanoyl-[acp] + Malonyl-[acyl-carrier protein] => 3-Oxododecanoyl-[acp]. Decanoyl-[acp] + Malonyl-[acyl-carrier protein] <=> 3-Oxododecanoyl-[acp] + CO2 + Acyl-carrier protein (R04963, EC 2.3.1.179). Catalysed by 3-oxoacyl-[acyl-carrier-protein] synthase II: LH407_13750.
* 3-Oxododecanoyl-[acp] => (3R)-3-Hydroxydodecanoyl-[acyl-carrier protein]. (3R)-3-Hydroxydodecanoyl-[acyl-carrier protein] + NADP+ <=> 3-Oxododecanoyl-[acp] + NADPH + H+ (R04964, EC 1.1.1.100). Catalysed by 3-oxoacyl-[acyl-carrier protein] reductase: LH407_00535.
* Dodecanoyl-[acyl-carrier protein] + Malonyl-[acyl-carrier protein] => 3-Oxotetradecanoyl-[acp]. Dodecanoyl-[acyl-carrier protein] + Malonyl-[acyl-carrier protein] <=> 3-Oxotetradecanoyl-[acp] + CO2 + Acyl-carrier protein (R04726, EC 2.3.1.179). Catalysed by 3-oxoacyl-[acyl-carrier-protein] synthase II: LH407_13750.
* 3-Oxotetradecanoyl-[acp] => (3R)-3-Hydroxytetradecanoyl-[acyl-carrier protein]. (3R)-3-Hydroxytetradecanoyl-[acyl-carrier protein] + NADP+ <=> 3-Oxotetradecanoyl-[acp] + NADPH + H+ (R04566, EC 1.1.1.100). Catalysed by 3-oxoacyl-[acyl-carrier protein] reductase: LH407_00535.
* Tetradecanoyl-[acp] + Malonyl-[acyl-carrier protein] => 3-Oxohexadecanoyl-[acp]. Tetradecanoyl-[acp] + Malonyl-[acyl-carrier protein] <=> 3-Oxohexadecanoyl-[acp] + CO2 + Acyl-carrier protein (R04968, EC 2.3.1.179). Catalysed by 3-oxoacyl-[acyl-carrier-protein] synthase II: LH407_13750.
* 3-Oxohexadecanoyl-[acp] => (3R)-3-Hydroxypalmitoyl-[acyl-carrier protein]. (3R)-3-Hydroxypalmitoyl-[acyl-carrier protein] + NADP+ <=> 3-Oxohexadecanoyl-[acp] + NADPH + H+ (R04543, EC 1.1.1.100). Catalysed by 3-oxoacyl-[acyl-carrier protein] reductase: LH407_00535.
* (6Z,9Z,12Z,15Z,18Z,21Z)-Tetracosahexaenoyl-CoA => (2E,6Z,9Z,12Z,15Z,18Z,21Z)-Tetracosaheptaenoyl-CoA. (6Z,9Z,12Z,15Z,18Z,21Z)-Tetracosahexaenoyl-CoA + Oxygen <=> (2E,6Z,9Z,12Z,15Z,18Z,21Z)-Tetracosaheptaenoyl-CoA + Hydrogen peroxide (R07934, EC 1.3.3.6). Catalysed by acyl-CoA oxidase: LH407_06220.
* (6Z,9Z,12Z,15Z,18Z)-Tetracosapentaenoyl-CoA => (2E,6Z,9Z,12Z,15Z,18Z)-Tetracosahexaenoyl-CoA. (6Z,9Z,12Z,15Z,18Z)-Tetracosapentaenoyl-CoA + Oxygen <=> (2E,6Z,9Z,12Z,15Z,18Z)-Tetracosahexaenoyl-CoA + Hydrogen peroxide (R07950, EC 1.3.3.6). Catalysed by acyl-CoA oxidase: LH407_06220.
* Hexadecanoic acid => Palmitoyl-CoA. ATP + Hexadecanoic acid + CoA <=> AMP + Palmitoyl-CoA + Diphosphate (R01280, EC 6.2.1.3). Catalysed by long-chain-fatty-acid---CoA ligase: LH407_01065, LH407_03695.
* Hexadecanoyl-[acp] => 3-Oxostearoyl-[acp]. Hexadecanoyl-[acp] + Malonyl-[acyl-carrier protein] <=> 3-Oxostearoyl-[acp] + Acyl-carrier protein + CO2 (R07762, EC 2.3.1.179). Catalysed by 3-oxoacyl-[acyl-carrier-protein] synthase II: LH407_13750.
* 3-Oxostearoyl-[acp] => (3R)-3-Hydroxyoctadecanoyl-[acyl-carrier protein]. 3-Oxostearoyl-[acp] + NADPH + H+ <=> (3R)-3-Hydroxyoctadecanoyl-[acyl-carrier protein] + NADP+ (R07763, EC 1.1.1.100). Catalysed by 3-oxoacyl-[acyl-carrier protein] reductase: LH407_00535.

Modules complete in this genome:
* beta-Oxidation, acyl-CoA synthesis (M00086)
